One subsystem of Path2Models BMID000000142429, a genome-scale metabolic model of Helicobacter pylori (strain v225d): 10 reactions and 8 genes.
The model assigns no subsystems; reactions are grouped by the KEGG pathway of their KEGG reaction, so a group may be only a fragment of its pathway. Arrows are two-way because the pipeline did not curate directions.

1. L-Glutamate:ammonia ligase (ADP-forming), EC 6.3.1.2
   H(+) + L-glutamine zwitterion + ADP + phosphate ⇌ NH4(+) + ATP + L-glutamate  (intracellular)
   Genes: HPV225_0507

2. L-Glutamate:NADP+ oxidoreductase (deaminating), EC 1.4.1.13, 1.4.1.2, 1.4.1.3, 1.4.1.4
   H2O + NADP(+) + L-glutamate ⇌ H(+) + NH4(+) + 2-oxoglutarate + NADPH  (intracellular)
   Genes: HPV225_1091 or HPV225_0679

3. L-glutamate:NAD+ oxidoreductase (deaminating), EC 1.4.1.2, 1.4.1.3, 1.4.1.4
   H2O + NAD(+) + L-glutamate ⇌ H(+) + NADH(2-) + NH4(+) + 2-oxoglutarate  (intracellular)
   Genes: HPV225_1091 or HPV225_0679

4. L-glutamate:NAD+ oxidoreductase (transaminating), EC 1.4.1.14
   H(+) + NADH(2-) + 2-oxoglutarate + L-glutamine zwitterion ⇌ NAD(+) + 2 L-glutamate  (intracellular)
   Genes: HPV225_0679 or HPV225_1091

5. L-Glutamate:NADP+ oxidoreductase (transaminating), EC 1.4.1.13
   H(+) + 2-oxoglutarate + L-glutamine zwitterion + NADPH ⇌ NADP(+) + 2 L-glutamate  (intracellular)
   Genes: HPV225_0679 or HPV225_1091

6. Formamide amidohydrolase, EC 3.5.1.49
   formamide + H2O ⇌ NH4(+) + formate  (intracellular)
   Genes: HPV225_1272

7. Reduced flavodoxin:dinitrogen oxidoreductase (ATP-hydrolysing), EC 1.19.6.1
   H2O + ATP + 6 a reduced flavodoxin + dinitrogen ⇌ 2 NH4(+) + 6 an oxidized flavodoxin + ADP + phosphate  (intracellular)
   Genes: HPV225_1183

8. reduced ferredoxin:dinitrogen oxidoreductase (ATP-hydrolysing), EC 1.18.6.1
   8 H(+) + 8 reduced ferredoxin + 16 H2O + 16 ATP + dinitrogen ⇌ 2 NH4(+) + 8 oxidized ferredoxin + 16 ADP + 16 phosphate + H2  (intracellular)
   Genes: HPV225_1183

9. ethylnitronate:oxygen 2-oxidoreductase (nitrite-forming), EC 1.13.12.16
   H(+) + nitrite + H2O + flavin mononucleotide + acetaldehyde ⇌ FMNH2 + nitroethane + dioxygen  (intracellular)
   Genes: HPV225_0784

10. carbonate hydro-lyase (carbon-dioxide-forming), EC 1.6.5.4, 4.2.1.1
   H(+) + bicarbonate ⇌ CO(2) + H2O  (intracellular)
   Genes: HPV225_0004 or HPV225_1215

Subsystem: Nitrogen metabolism